2-methylcitrate cycle II in an organism or community that the file does not name
Subsystem of Mada85 (Talon-Jost/SynCom), a genome-scale metabolic model of an organism or community that the file does not name. It holds 5 reactions and 3 genes.

1. Propanoate:CoA ligase (AMP-forming) (rxn00674_c0), EC 6.2.1.17
   ATP + CoA + Propionate => PPi + H+ + AMP + Propionyl-CoA  (cytosol)
   Genes: gnl_DSMZ_unitig_0_quiver_consensus_2781525_2783366

2. propanoyl-CoA:oxaloacetate C-propanoyltransferase (thioester-hydrolysing, 1-carboxyethyl-forming) (rxn00679_c0), EC 2.3.3.5, 4.1.3.31
   H2O + Oxaloacetate + Propionyl-CoA => H+ + CoA + 2-Methylcitrate  (cytosol)
   Genes: gnl_DSMZ_unitig_0_quiver_consensus_685233_686501

3. ATP:propanoate adenylyltransferase (rxn00986_c0), EC 6.2.1.17
   ATP + Propionate => PPi + Propionyladenylate  (cytosol)
   Genes: gnl_DSMZ_unitig_0_quiver_consensus_2781525_2783366

4. Propionyladenylate:CoA propionyltransferase (rxn00675_c0), EC 6.2.1.17
   CoA + Propionyladenylate => H+ + AMP + Propionyl-CoA  (cytosol)
   Genes: gnl_DSMZ_unitig_0_quiver_consensus_2781525_2783366

5. (2S,3R)-3-Hydroxybutane-1,2,3-tricarboxylate hydro-lyase (rxn03061_c0), EC 4.2.1.99
   Methylisocitrate <=> H2O + cis-2-Methylaconitate  (cytosol)
   Genes: gnl_DSMZ_unitig_0_quiver_consensus_1432818_1435616